One subsystem of R_gnavus (DriesClose/Validation-PaRMMoSaHN), a genome-scale metabolic model of an organism or community that the file does not name: 9 reactions and 9 genes.

1. Ethanol:NADP+ oxidoreductase, EC 1.1.1.2
   NADP + Ethanol ⇌ H+ + NADPH + Acetaldehyde  (cytosol)
   Genes: BPNJPA_10250
   KEGG R00746; MetaNetX MNXR95726

2. Glycerol:NADP+ oxidoreductase, EC 1.1.1.21, 1.1.1.139
   NADP + Glycerol ⇌ H+ + NADPH + D-Glyceraldehyde  (cytosol)
   Genes: BPNJPA_00280 or BPNJPA_09320 or BPNJPA_10250 or BPNJPA_12300
   KEGG R01041; MetaNetX MNXR95711

3. butanal:NAD+ oxidoreductase (CoA-acylating), EC 1.2.1.57
   NAD + CoA + Butanal ⇌ H+ + NADH + Butyryl-CoA  (cytosol)
   Genes: BPNJPA_00800 or BPNJPA_12530
   KEGG R01172; MetaNetX MNXR96320

4. butanal:NADP+ oxidoreductase (CoA-acylating), EC 1.2.1.57
   NADP + CoA + Butanal ⇌ H+ + NADPH + Butyryl-CoA  (cytosol)
   Genes: BPNJPA_00800
   KEGG R01173; MetaNetX MNXR106851

5. indole-3-ethanol:NADP+ oxidoreductase, EC 1.1.1.2
   NADP + Tryptophol ⇌ H+ + NADPH + Indoleacetaldehyde  (cytosol)
   Genes: BPNJPA_10250
   KEGG R02680; MetaNetX MNXR107662

6. 6-Hydroxyhexanoate:NADP+ oxidoreductase, EC 1.1.1.2
   NADP + 6-Hydroxyhexanoate ⇌ H+ + NADPH + 6-Oxohexanoate  (cytosol)
   Genes: BPNJPA_10250
   KEGG R05231; MetaNetX MNXR109407

7. pyruvate ferredoxin oxidoreductase, EC 1.2.7.1, 1.2.7.2
   H+ + CO2 + Acetyl-CoA + 2 Reducedferredoxin ⇌ Pyruvate + CoA + 2 Oxidizedferredoxin  (cytosol)

8. PDH2, EC 1.2.7.1, 1.2.7.2
   2 H+ + Pyruvate + FMN + CoA → CO2 + Acetyl-CoA + FMNH2  (cytosol)

9. 2-oxobutanoate:ferredoxin 2-oxidoreductase (CoA-propionylating), EC 1.2.7.1, 1.2.7.2
   CoA + 2-Oxobutyrate + 2 Oxidizedferredoxin → H+ + CO2 + Propionyl-CoA + 2 Reducedferredoxin  (cytosol)
   Genes: BPNJPA_01530 or BPNJPA_04975 or BPNJPA_11495

Subsystem: pyruvate fermentation to butanol I